Mada85 (Talon-Jost/SynCom): erythro-tetrahydrobiopterin biosynthesis I
Organism: an organism or community that the file does not name
5 reactions and 1 gene.

1. GTP 7,8-8,9-dihydrolase, EC 3.5.4.16
   H2O + GTP → 2 H+ + Formate + 7,8-Dihydroneopterin 3'-triphosphate  (cytosol)
   Genes: gnl_DSMZ_unitig_0_quiver_consensus_2708316_2707771

2. formamidopyrimidine nucleoside triphosphate amidohydrolase, EC 3.5.4.16
   H2O + Formamidopyrimidine nucleoside triphosphate ⇌ H+ + Formate + 2,5-Diaminopyrimidine nucleoside triphosphate  (cytosol)
   Genes: gnl_DSMZ_unitig_0_quiver_consensus_2708316_2707771

3. 2,5-Diaminopyrimidine nucleoside triphosphate mutase, EC 3.5.4.16
   2,5-Diaminopyrimidine nucleoside triphosphate ⇌ 2,5-Diamino-6-(5'-triphosphoryl-3',4'-trihydroxy-2'-oxopentyl)- amino-4-oxopyrimidine  (cytosol)
   Genes: gnl_DSMZ_unitig_0_quiver_consensus_2708316_2707771

4. 2-Amino-4-hydroxy-6-(erythro-1,2,3-trihydroxypropyl) dihydropteridine triphosphate hydrolase, EC 3.5.4.16
   2,5-Diamino-6-(5'-triphosphoryl-3',4'-trihydroxy-2'-oxopentyl)- amino-4-oxopyrimidine → H2O + 7,8-Dihydroneopterin 3'-triphosphate  (cytosol)
   Genes: gnl_DSMZ_unitig_0_quiver_consensus_2708316_2707771

5. GTP 8,9-hydrolase, EC 3.5.4.16
   H2O + GTP → H+ + Formamidopyrimidine nucleoside triphosphate  (cytosol)
   Genes: gnl_DSMZ_unitig_0_quiver_consensus_2708316_2707771